Nitrogen cycle - Nonomuraea phyllanthi
KEGG pathway now01310
Organism: Nonomuraea phyllanthi (Prokaryotes > Bacteria > Actinomycetota > Nonomuraea)
The steps and any description are KEGG's general ones. This genome's genes are matched to them by orthology.
Class: Pathway map

## Dissimilatory nitrate reduction, nitrate => ammonia (module M00530, complete in this genome)
(1) Nitrate => Nitrite. Nitrite + Acceptor + H2O <=> Nitrate + Reduced acceptor (R00798, EC 1.7.99.-). Catalysed by assimilatory nitrate reductase electron transfer subunit: GBF35_37880; nitrate reductase / nitrite oxidoreductase, alpha subunit: GBF35_29965, GBF35_48565; nitrate reductase / nitrite oxidoreductase, beta subunit: narH (GBF35_29960), narH (GBF35_48570); assimilatory nitrate reductase catalytic subunit: GBF35_37885; nitrate reductase gamma subunit: narI (GBF35_29950), narI (GBF35_48580). Alternatively: Nitrate + Hydroquinone <=> Nitrite + Quinone + H2O (R09497, EC 1.7.5.1). Catalysed by nitrate reductase / nitrite oxidoreductase, alpha subunit: GBF35_29965, GBF35_48565; nitrate reductase / nitrite oxidoreductase, beta subunit: narH; nitrate reductase gamma subunit: narI.
(2) Nitrite => Ammonia. Ammonia + 3 NAD+ + 2 H2O <=> Nitrite + 3 NADH + 3 H+ (R00787, EC 1.7.1.15). Catalysed by nitrite reductase (NADH) large subunit: nirB (GBF35_37875); nitrite reductase (NADH) small subunit: nirD (GBF35_37870).

## Denitrification, nitrate => nitrogen (module M00529, partly present)
(1) Nitrate => Nitrite. Reaction R00798 (GBF35_37880, GBF35_29965, GBF35_48565, narH, GBF35_37885, narI), as in step 1 of module M00530.
(2) Nitrite => Nitric oxide. Nitric oxide + H2O + Ferricytochrome c <=> Nitrite + Ferrocytochrome c + H+ (R00783, EC 1.7.2.1). Catalysed by nitrite reductase (NO-forming): GBF35_29935. Alternatively: Nitric oxide + H2O + Oxidized azurin <=> Nitrite + Reduced azurin + H+ (R00785, EC 1.7.2.1). Catalysed by nitrite reductase (NO-forming): GBF35_29935.
(3) Nitric oxide => Nitrous oxide. Reaction R00294. No gene is listed for this step.
(4) Nitrous oxide => Nitrogen. Reaction R02804. No gene is listed for this step.

## Modules complete in this genome
Dissimilatory nitrate reduction, nitrate => ammonia (M00530)
